UTP and CTP de novo biosynthesis in Eubacterium limosum
Subsystem of Generated by homology with MetaCyc database (JunGeng/Microbiota-D3), a genome-scale metabolic model of Eubacterium limosum. It holds 3 reactions and 3 genes.

1. UMP kinase (RXN-12002), EC 2.7.4.22, 2.7.4.14
   ATP + UMP => ADP + UDP  (system)
   Genes: pyrH

2. UDP kinase (UDPKIN-RXN), EC 2.7.4.6
   ATP + UDP => ADP + UTP  (system)
   Genes: B2M23_RS06430

3. CTP synthetase;CTP synthase (CTPSYN-RXN), EC 6.3.4.2
   ATP + L-glutamine + UTP + H2O => ADP + CTP + L-glutamate + 2 H+ + phosphate  (system)
   Genes: B2M23_RS06030